One subsystem of GCF_001423465 (apachecolab/GEM-Generation-Pipeline), a genome-scale metabolic model of an organism or community that the file does not name: 3 reactions and 6 genes.
The model file names no subsystems; reactions are grouped by the subsystem or pathway that their identifiers have in BiGG, VMH, KEGG or MetaCyc, so a group may be only a fragment of its pathway.

1. Glutaminase, EC 1.4.1.13, 1.4.7.1, 3.5.1.2, 3.5.1.38, 4.3.3.6, 6.3.4.2, 6.3.5.2, 6.3.5.4, 6.3.5.5
   L-Glutamine + H2O => L-Glutamate + Ammonium  (cytosol)
   Genes: WP_049859512.1

2. Glutamate dehydrogenase  NAD, EC 1.4.1.2, 1.4.1.3, 1.4.1.4
   L-Glutamate + H2O + Nicotinamide adenine dinucleotide <=> 2-Oxoglutarate + H+ + Nicotinamide adenine dinucleotide - reduced + Ammonium  (cytosol)
   Genes: WP_056843214.1

3. Glutamate synthase (NADPH), EC 1.4.1.13
   2-Oxoglutarate + L-Glutamine + H+ + Nicotinamide adenine dinucleotide phosphate - reduced => 2 L-Glutamate + Nicotinamide adenine dinucleotide phosphate  (cytosol)
   Genes: WP_056844038.1 or WP_056844137.1 or (WP_049861772.1 and WP_049861773.1)

Genes: WP_056843214.1, WP_049859512.1, WP_056844038.1, WP_056844137.1, WP_049861772.1, WP_049861773.1

Subsystem: Glutamate metabolism